One subsystem of filtered-Reactions.tbl (DriesClose/Validation-PaRMMoSaHN), a genome-scale metabolic model of an organism or community that the file does not name: 3 reactions and 3 genes.

1. ATP:L-aspartate 4-phosphotransferase, EC 2.7.2.4
   ATP + L-Aspartate <-> ADP + 4-Phospho-L-aspartate  (cytosol)
   Genes: EABAIN_04025
   KEGG R00480; MetaNetX MNXR96085

2. L-Aspartate-4-semialdehyde:NADP+ oxidoreductase (phosphorylating), EC 1.2.1.11
   Phosphate + NADP + L-Aspartate4-semialdehyde <-> H+ + NADPH + 4-Phospho-L-aspartate  (cytosol)
   Genes: EABAIN_08735
   KEGG R02291; MetaNetX MNXR96039

3. L-2,4-diaminobutyrate:2-oxoglutarate 4-aminotransferase, EC 2.6.1.76
   L-Glutamate + L-Aspartate4-semialdehyde <-> 2-Oxoglutarate + L-2,4-Diaminobutyrate  (cytosol)
   Genes: EABAIN_04320
   KEGG R06977; MetaNetX MNXR97074

Genes: EABAIN_04025, EABAIN_08735, EABAIN_04320

Subsystem: norspermidine biosynthesis